reduced_model_S16 (LewisLabUCSD/iCHO3K): GLUTAMATE METABOLISM
Organism: an organism or community that the file does not name
9 reactions and 13 genes.

reaction | equation | compartment | EC | gene rule | PMID
L-alanine transaminase | 2-oxoglutarate + l-alanine <-> l-glutamate(1-) + pyruvate | cytosol | 2.6.1.2 | Gpt or Gpt2 | -
glutamine synthetase | atp c10h12n5o13p3 + ammonium + l-glutamate(1-) -> H+ + l-glutamine + phosphate + adp c10h12n5o10p2 | cytosol | 6.3.1.2 | Glul or LOC100689337 | -
glutaminase | h2o + l-glutamine -> ammonium + l-glutamate(1-) | cytosol | 1.4.1.13, 1.4.7.1, 3.5.1.2 | Gls | -
glutaminase (mitochondrial) | h2o + l-glutamine -> ammonium + l-glutamate(1-) | mitochondrion | 1.4.1.13, 1.4.7.1, 3.5.1.2 | Gls or Gls2 | -
glutamate dehydrogenase (NAD) (mitochondrial) | h2o + l-glutamate(1-) + NAD+ <-> ammonium + H+ + 2-oxoglutarate + NADH | mitochondrion | - | Glud1 | -
glutamate dehydrogenase (NADP), mitochondrial | h2o + l-glutamate(1-) + NADP+ <-> ammonium + H+ + 2-oxoglutarate + NADPH | mitochondrion | 1.4.1.13, 1.4.1.3, 1.4.1.4 | Glud1 | -
glutathione oxidoreductase | H+ + NADPH + oxidized glutathione -> 2 reduced glutathione + NADP+ | cytosol | - | Gsr | -
glutathione oxidoreductase | H+ + NADPH + oxidized glutathione -> NADP+ + 2 reduced glutathione | mitochondrion | 1.8.1.7 | Gsr | -
4-Aminobutyraldehyde:NAD+ oxidoreductase Urea cycle and metabolism of amino groups EC:1.2.1.3 | h2o + NADP+ + 4-aminobutanal <-> 2 H+ + NADPH + 4-aminobutanoate | mitochondrion | - | LOC100757658 or Aldh2 or Aldh1b1 or Aldh9a1 or Aldh7a1 | -

Genes: Gpt, Gpt2, Glul, LOC100689337, Glud1, Gls, Gls2, Gsr, LOC100757658, Aldh2, Aldh1b1, Aldh9a1, Aldh7a1